A KEGG organism pathway
Organism: Paenibacillus mucilaginosus 3016 (Prokaryotes > Bacteria > Bacilli > Paenibacillus)
Projected from a reference pathway through KEGG orthologs, so not all of it need apply to this organism.

Reactions
  Trinitrotoluene => 4-Hydroxylamino-2,6-dinitrotoluene. Trinitrotoluene + 2 NADPH + 2 H+ <=> 4-Hydroxylamino-2,6-dinitrotoluene + 2 NADP+ + H2O (R08014, EC 1.-.-.-). Catalysed by N-ethylmaleimide reductase: PM3016_3583.
  2,4-Diamino-6-nitrotoluene <=> 2,4-Diamino-6-hydroxylaminotoluene (R08034, EC 1.2.7.1). Catalysed by pyruvate ferredoxin oxidoreductase alpha subunit: PM3016_3471; pyruvate ferredoxin oxidoreductase gamma subunit: PM3016_3470.
  Trinitrotoluene => 4-Hydroxylamino-2,6-dinitrotoluene. Trinitrotoluene + 2 NADH + 2 H+ <=> 4-Hydroxylamino-2,6-dinitrotoluene + 2 NAD+ + H2O (R08017, EC 1.-.-.-). Catalysed by N-ethylmaleimide reductase: PM3016_3583.
  Trinitrotoluene => 2-Hydroxylamino-4,6-dinitrotoluene. Trinitrotoluene + 2 NADH + 2 H+ <=> 2-Hydroxylamino-4,6-dinitrotoluene + 2 NAD+ + H2O (R08042, EC 1.-.-.-). Catalysed by N-ethylmaleimide reductase: PM3016_3583.

This pathway is Nitrotoluene degradation - Paenibacillus mucilaginosus 3016.
KEGG pathway pmq00633
Class: Metabolism > Xenobiotics biodegradation and metabolism
